C5-Branched dibasic acid metabolism - Mycolicibacterium gilvum Spyr1
KEGG pathway msp00660
Organism: Mycolicibacterium gilvum Spyr1 (Prokaryotes > Bacteria > Actinomycetota > Mycolicibacterium)
The steps and any description are KEGG's general ones. This genome's genes are matched to them by orthology.
Class: Metabolism > Carbohydrate metabolism

[Isoleucine biosynthesis, pyruvate => 2-oxobutanoate (module M00535, partly present)]
1) Pyruvate => (R)-2-Methylmalate. Reaction R07399. No gene is listed for this step.
2) (R)-2-Methylmalate <=> 2-Methylmaleate. (R)-2-Methylmalate <=> 2-Methylmaleate + H2O (R03896, EC 4.2.1.35). Catalysed by 3-isopropylmalate/(R)-2-methylmalate dehydratase large subunit: Mspyr1_35700; 3-isopropylmalate/(R)-2-methylmalate dehydratase small subunit: Mspyr1_35690.
3) 2-Methylmaleate <=> D-erythro-3-Methylmalate. 2-Methylmaleate + H2O <=> D-erythro-3-Methylmalate (R03898, EC 4.2.1.35). Catalysed by 3-isopropylmalate/(R)-2-methylmalate dehydratase large subunit: Mspyr1_35700; 3-isopropylmalate/(R)-2-methylmalate dehydratase small subunit: Mspyr1_35690.
4) D-erythro-3-Methylmalate <=> 2-Oxobutanoate. 2-Oxobutanoate + CO2 + NADH + H+ <=> D-erythro-3-Methylmalate + NAD+ (R00994, EC 1.1.1.85). Catalysed by 3-isopropylmalate dehydrogenase: Mspyr1_35780.

[Further reactions]
- Pyruvate => (S)-2-Acetolactate. (S)-2-Acetolactate + CO2 <=> 2 Pyruvate (R00226, EC 2.2.1.6). Catalysed by acetolactate synthase I/II/III large subunit: Mspyr1_35840, Mspyr1_09290; acetolactate synthase I/III small subunit: Mspyr1_35830.
- Itaconate <=> Itaconyl-CoA. ATP + Itaconate + CoA <=> ADP + Orthophosphate + Itaconyl-CoA (R02404, EC 6.2.1.5). Catalysed by succinyl-CoA synthetase alpha subunit: Mspyr1_12660; succinyl-CoA synthetase beta subunit: Mspyr1_12650.
- Itaconyl-CoA <=> Itaconate. Succinyl-CoA + Itaconate <=> Succinate + Itaconyl-CoA (R02407, EC 2.8.3.-). Catalysed by itaconate CoA-transferase: Mspyr1_18690.
- (S)-2-Methylmalate <=> (3S)-Citramalyl-CoA. Succinyl-CoA + (S)-2-Methylmalate <=> Succinate + (3S)-Citramalyl-CoA (R03154, EC 2.8.3.22). Catalysed by itaconate CoA-transferase: Mspyr1_18690.
